adenosylcobinamide-GDP salvage from cobinamide I in an organism or community that the file does not name
Subsystem of output_pathwaytools_LF82 (PaulineGHG/aucomana), a genome-scale metabolic model of an organism or community that the file does not name. It holds 3 reactions and 1 gene.

- a [reduced flavoprotein] + 2 [corrinoid adenosyltranferase]-cob(II)inamide → an [oxidized flavoprotein] + 2 H+ + 2 [corrinoid adenosyltranferase]-cob(I)inamide in the cytosol. RXN-19338, no gene assigned.
- 2 ATP + 2 [corrinoid adenosyltranferase]-cob(I)inamide → 2 adenosylcobinamide + 2 triphosphate + 2 a in the cytosol. Cob(I)yrinic acid a,c-diamide adenosyltransferase, encoded by LF82_0253.
- cob(II)inamide + a → [corrinoid adenosyltranferase]-cob(II)inamide in the cytosol. Cob(I)yrinic acid a,c-diamide adenosyltransferase, encoded by LF82_0253.